iCW773 (xueliang20/MPECMM): genome-scale metabolic model of Corynebacterium glutamicum ATCC 13032
File iCW773.mat in the GitHub repository xueliang20/MPECMM.

The model has 1207 reactions, 951 metabolites and 773 genes. Metabolites by compartment: cytosol 737, extracellular space 212, C 2.

Subsystems (reactions, genes):
- Transport: 252, 97
- Exchange: 160, 2
- Cofactor and Prosthetic Group Biosynthesis: 113, 116
- Cell Envelope Biosynthesis: 112, 41
- Nucleotide Salvage Pathway: 87, 36
- Alternate Carbon Metabolism: 73, 73
- Glycerophospholipid Metabolism: 41, 15
- Oxidative Phosphorylation: 40, 32
- Inorganic Ion Transport and Metabolism: 36, 54
- Arginine and Proline Metabolism: 25, 33
- Purine and Pyrimidine Biosynthesis: 23, 23
- tRNA Charging: 21, 83
- Tyrosine, Tryptophan, and Phenylalanine Metabolism: 21, 21
- Glycolysis/Gluconeogenesis: 18, 25
- Membrane Lipid Metabolism: 17, 11
- Valine, Leucine, and Isoleucine Metabolism: 15, 11
- Citric Acid Cycle: 14, 14
- Threonine and Lysine Metabolism: 13, 15
- Unassigned Reaction: 13, 0
- Cysteine Metabolism: 10, 13
- Histidine Metabolism: 10, 12
- Alanine and Aspartate Metabolism: 9, 7
- Anaplerotic Reactions: 8, 7
- Pyruvate Metabolism: 8, 10
- Methionine Metabolism: 8, 12
- Murein Biosynthesis: 8, 6
- Pentose Phosphate Pathway: 8, 7
- Folate Metabolism: 8, 5
- Glycine and Serine Metabolism: 7, 7
- Inositol phosphate metabolism: 6, 9
- Nitrogen Metabolism: 5, 6
- Glutamate Metabolism: 3, 2
- Biotin metabolism: 3, 0
- Glutamate metabolism: 2, 4
- Fatty acid biosynthesis: 2, 0
- Lipopolysaccharide Biosynthesis / Recycling: 2, 5
- Methylglyoxal Metabolism: 2, 2
- Murein Recycling: 1, 1
- Glyoxylate Metabolism: 1, 1
- tRNA charging: 1, 2
- Biomass: 1, 0

Biomass reaction cgl biomass objective function (ATCC13032): 47.7 ATP + 47.7 H2O + 0.098705 arabino + 0.01039 DNA + 0.05195 RNA c + 0.098705 peptid + 0.10598 mycoli + 0.029092 phosph + 0.54028 protein + 0.002679 soluble-pool + 0.062224 ions => 47.7 H+ + 47.7 ADP + 47.7 Phosphate + Biomass: total